The Consensus Genome-Scale Metabolic Model of Yeast (hongzhonglu/digital_cell_course): Alternate carbon metabolism
Organism: Saccharomyces cerevisiae S288C
12 reactions and 6 genes.

1. D-arabinose 1-dehydrogenase (NAD) (r_0320), EC 1.1.1.116
   D-arabinose + NAD => D-arabinono-1,4-lactone + H+ + NADH  (cytoplasm)
   Genes: ARA2
   Evidence: PMID 17097644

2. S-formylglutathione hydralase (r_0987), EC 3.1.2.12
   H2O + S-formylglutathione => formate + glutathione + H+  (cytoplasm)
   Genes: YJL068C
   Note: rxnDirection curated (PR #227)

3. 2-Deoxy-D-glucose 6-phosphate phosphohydrolase (r_4191), EC 3.1.3.68
   H2O + 2-deoxy-D-glucose 6-phosphate <=> phosphate + 2-deoxy-D-glucose  (cytoplasm)
   Genes: DOG2 or DOG1
   Note: added after new annotation (PR #142)

4. Fatty aldehyde dehydrogenase HFD1 (EC 1.2.1.3) (r_4303)
   H2O + NAD + trans-3-Chloroallyl aldehyde <=> 2 H+ + NADH + trans-3-Chloroacrylic acid  (cytoplasm)
   Genes: HFD1
   Note: added after new annotation (PR #142) | model.S(942,3664) curated (PR #222) | model.S(947,3664) curated (PR #222)

5. Fatty aldehyde dehydrogenase HFD1 (EC 1.2.1.3) (r_4304)
   H2O + NAD + cis-3-Chloroallyl aldehyde <=> 2 H+ + NADH + cis-3-Chloroacrylic acid  (cytoplasm)
   Genes: HFD1
   Note: added after new annotation (PR #142) | model.S(942,3665) curated (PR #222) | model.S(947,3665) curated (PR #222)

6. Chloroacetaldehyde:NAD+ oxidoreductase (r_4305), EC 1.2.1.3
   H2O + NAD + Chloroacetaldehyde <=> 2 H+ + NADH + Chloroacetic acid  (cytoplasm)
   Genes: HFD1
   Note: added after new annotation (PR #142) | model.S(601,3666) curated (PR #222)

7. Aldehyde:NAD+ oxidoreductase (r_4306), EC 1.2.1.3
   H2O + NAD + Perillyl aldehyde <=> 2 H+ + NADH + Perillic acid  (cytoplasm)
   Genes: HFD1
   Note: added after new annotation (PR #142) | model.S(601,3667) curated (PR #222)

8. beta-glucosidase (methyl-alpha-D-glucoside) (r_4390), EC 3.2.1.21
   H2O + methyl alpha-D-glucopyranoside <=> D-glucose + methanol  (cytoplasm)
   Note: added after the Biolog update (PR #149); seed:rxn09978;methyl alpha-D-glucopyranoside_C Source | MetaNetX ID curated (PR #220)

9. arabinose reductase (D-arabinose) (r_4491)
   D-arabinose + H+ + NADPH => NADP(+) + D-arabinitol  (cytoplasm)
   Note: added after the Biolog update (PR #149); D-arabinose_C Source

10. D-arabinose 1-dehydrogenase (NADP) (r_0321), EC 1.1.1.117
   D-arabinose + NADP(+) => D-arabinono-1,4-lactone + H+ + NADPH  (cytoplasm)
   Genes: ARA1

11. Carboxylic ester hydrolases (r_4569), EC 3.1.1.-, 3.1.1.2
   acetate + H+ + Hydroquinone => H2O + 4-hydroxyphenyl acetate  (cytoplasm)
   Note: metabolites observed in metabolomics data (PR #156)

12. 3-oxopropanoate carboxy-lyase (r_4575), EC 4.1.1.-, 4.2.1.155
   H+ + 3-oxopropanoate => acetaldehyde + CO2  (cytoplasm)
   Note: metabolites observed in metabolomics data (PR #156)